A KEGG organism pathway
Organism: Rhincodon typus (whale shark) (Eukaryotes > Animals > other Vertebrates > Cartilaginous fishes)
Projected from a reference pathway through KEGG orthologs, so not all of it need apply to this organism.

[Reactions]
Sulfate => Adenylyl sulfate. ATP + Sulfate <=> Diphosphate + Adenylyl sulfate (R00529, EC 2.7.7.4). Catalysed by 3'-phosphoadenosine 5'-phosphosulfate synthase: 109911865, papss1 (109933623).
Adenylyl sulfate => 3'-Phosphoadenylyl sulfate. ATP + Adenylyl sulfate <=> ADP + 3'-Phosphoadenylyl sulfate (R00509, EC 2.7.1.25). Catalysed by 3'-phosphoadenosine 5'-phosphosulfate synthase: 109911865, papss1.

Name of this pathway: Sulfur cycle - Rhincodon typus (whale shark)
KEGG pathway rtp01320
Class: Pathway map
